AGORA2 Escherichia coli DEC2A: Isoquinoline alkaloid biosynthesis
Organism: Escherichia coli DEC2A
3 reactions and 3 genes.

1. (R)-reticuline:NADP+ oxidoreductase
   1,2-Dehydroreticulinium + NADPH <=> NADP+ + (R)-Reticuline  (cytosol)
   Genes: BD68_RS04405

2. S-Adenosyl-L-methionine:unsaturated-phospholipid methyltransferase
   S-Adenosyl-L-methionine + Phospholipid olefinic fatty acid <=> S-Adenosyl-L-homocysteine + H+ + Phospholipid methylene fatty acid  (cytosol)
   Genes: BD68_RS02480

3. tetrahydropalmatine:oxygen oxidoreductase
   H+ + 2 O2 + Tetrahydropalmatine => 2 Hydrogen peroxide + Palmatine  (cytosol)
   Genes: WP_001295934.1

Genes: BD68_RS04405, BD68_RS02480, WP_001295934.1